De Novo Triacylglycerol Biosynthesis TG(a-21:0/i-21:0/i-18:0) (PW148334)

Organism: Mus musculus
Category: Metabolic
Propagated by homology from PW039575

Summary:
A triglyceride (TG, triacylglycerol, TAG, or triacylglyceride) is an ester derived from glycerol and three fatty acids. Triglycerides are the main constituents of body fat in humans and other animals, as well as vegetable fat. They are also present in the blood to enable the bidirectional transference of adipose fat and blood glucose from the liver, and are a major component of human skin oils. (Wikipedia) De novo biosynthesis of triglycerides is also known as the phosphatidic acid pathway, and it is mainly associated with the liver and adipose tissue. All membrane-localized enzymes are coloured dark green in the image. First, dihydroxyacetone phosphate (or glycerone phosphate) from glycolysis is used by the cytosolic enzyme glycerol-3-phosphate dehydrogenase [NAD(+)] to synthesize sn-glycerol 3-phosphate. Second, the mitochondrial outer membrane enzyme glycerol-3-phosphate acyltransferase esterifies an acyl-group to the sn-1 position of sn-glycerol 3-phosphate to form 1-acyl-sn-glycerol 3-phosphate (lysophosphatidic acid or LPA). The next three steps are localized to the endoplasmic reticulum membrane. The enzyme 1-acyl-sn-glycerol-3-phosphate acyltransferase converts LPA into phosphatidic acid (1,2-diacyl-sn-glycerol 3-phosphate) by esterifying an acyl-group to the sn-2 position of the glycerol backbone. Next, magnesium-dependent phosphatidate phosphatase catalyzes the conversion of phosphatidic acid into diacylglycerol. Last, the enzyme diacylglycerol O-acyltransferase synthesizes triacylglycerol from diacylglycerol and a fatty acyl-CoA.

Proteins:
Glycerol-3-phosphate dehydrogenase [NAD(+)], cytoplasmic (Gpd1, P13707)

Metabolites:
Anteisoheneicosanoyl-CoA; Coenzyme A; DG(a-21:0/i-21:0/0:0); Dihydroxyacetone phosphate; Glycerol 3-phosphate; Hydrogen Ion; Isoheneicosanoyl-CoA; Isooctadecanoyl-CoA; LysoPA(a-21:0/0:0); NAD; NADH; PA(a-21:0/i-21:0); Phosphate; TG(a-21:0/i-21:0/i-18:0); Water

Reactions among these elements:
1. Dihydroxyacetone phosphate + NADH => Glycerol 3-phosphate + NAD; enzyme: Glycerol-3-phosphate dehydrogenase [NAD(+)], cytoplasmic (Gpd1)
2. Anteisoheneicosanoyl-CoA + Glycerol 3-phosphate => Coenzyme A + LysoPA(a-21:0/0:0); enzyme: Glycerol-3-phosphate acyltransferase (Gpam)
3. LysoPA(a-21:0/0:0) + Isoheneicosanoyl-CoA => Coenzyme A + PA(a-21:0/i-21:0); enzyme: 1-Acyl-sn-glycerol-3-phosphate acyltransferase (Agpat2)
4. PA(a-21:0/i-21:0) + Water => DG(a-21:0/i-21:0/0:0) + Phosphate; enzyme: Phosphatidate phosphatase (Lpin1)
5. DG(a-21:0/i-21:0/0:0) + Isooctadecanoyl-CoA => TG(a-21:0/i-21:0/i-18:0) + Coenzyme A; enzyme: Diacylglycerol O-acyltransferase